AGORA2 Escherichia coli KTE126: Cell wall biosynthesis
Organism: Escherichia coli KTE126
39 reactions and 37 genes.

1. R07384 (CDPEAS)
   CMP + 2 H+ + Plasmenylethanolamine <-> 1-Alkenyl-2-acylglycerol + CDP-ethanolamine(1-)  (cytosol)
   Genes: A1YC_RS20840 or WP_000964131.1

2. Ethanolamine ammonia-lyase (ETHAAL), EC 4.3.1.7
   Ethanolamine -> Acetaldehyde + Ammonium  (cytosol)
   Genes: (A1YC_RS05515 or WP_000769961.1) or (WP_001553266.1 or A1YC_RS05520) or (WP_000423737.1 or A1YC_RS11945)

3. Ethanolamine phosphorylase (ETHAP), EC 4.99.1.-
   Ethanolamine + phosphate -> (2-Aminoethyl)phosphonate + Hydrogen peroxide  (cytosol)
   Genes: A1YC_RS04380

4. glucosamine-1-phosphate N-acetyltransferase (G1PACT), EC 2.3.1.157
   Acetyl-CoA + D-Glucosamine 1-phosphate -> N-Acetyl-D-glucosamine 1-phosphate + CoA + H+  (cytosol)
   Genes: 1182713.3.4356_5_4.peg

5. glutamine synthetase (uaaAgld) (GLNSP1), EC 6.3.1.2
   ATP + Ammonium + Undecaprenyl-diphospho-N-acetylmuramoyl-(N-acetylglucosamine)-L-alanyl-D-glutamyl-L-lysyl-D-alanyl-D-alanine -> ADP + H+ + phosphate + Undecaprenyl-diphospho-N-acetylmuramoyl-(N-acetylglucosamine)-L-alanyl-D-glutaminyl-L-lysyl-D-alanyl-D-alanine  (cytosol)
   Genes: A1YC_RS01230

6. 3-hydroxybutyryl-CoA dehydrogenase (HBCD), EC 1.1.1.157
   3-hydroxyadipyl-CoA + NAD+ -> 2 H+ + NADH + 3-Oxoadipyl-CoA  (cytosol)

7. Hexadecanoyl(palmitoyl)-glycerol-3-phosphate O-acyltransferase (HDG3PACT)
   Glycerol 3-phosphate + fa6coa,Iso-C16:0 CoA Isohexadecanoyl-CoA <-> 1-hexadecanoyl-sn-glycerol 3-phosphate + CoA  (cytosol)
   Genes: (A1YC_RS00315 or WP_001272796.1) or (A1YC_RS12150 and A1YC_RS18945)

8. phosphoglucosamine mutase (PGAMT), EC 5.4.2.10
   D-Glucosamine 1-phosphate <-> D-Glucosamine 6-phosphate  (cytosol)
   Genes: 1182713.3.748_3.peg

9. Stearoyl-glycerol-3-phosphate O-acyltransferase (SGAT)
   Glycerol 3-phosphate + Stearoyl-CoA (n-C18:0CoA) -> 1-octadecanoyl-sn-glycerol 3-phosphate + CoA  (cytosol)
   Genes: (WP_001272796.1 or A1YC_RS00315) or (A1YC_RS12150 and A1YC_RS18945)

10. Tetradecanoyl-CoA(myristoyl)-glycerol-3-phosphate O-acyltransferase (TDG3PACT)
   Glycerol 3-phosphate + Tetradecanoyl-CoA (n-C14:0CoA) <-> 1-tetradecanoyl-sn-glycerol 3-phosphate + CoA  (cytosol)
   Genes: (WP_001272796.1 or A1YC_RS00315) or (A1YC_RS18945 and A1YC_RS12150)

11. dTDP-4-amino-4,6-dideoxy-D-glucose transaminase (TDPAGTA), EC 2.6.1.59
   dTDP-4-dehydro-6-deoxy-alpha-D-glucose(2-) + L-glutamate -> 2-Oxoglutarate + dTDP-4-amino-4,6-dideoxy-D-galactose  (cytosol)
   Genes: A1YC_RS01710

12. dTDP-4-amino-4,6-dideoxy-D-glucose acetyltransferase (TDPADGAT), EC 2.3.1.210
   Acetyl-CoA + dTDP-4-amino-4,6-dideoxy-D-galactose -> CoA + dTDP-4-acetamido-4,6-dideoxy-D-galactose + H+  (cytosol)
   Genes: A1YC_RS01715

13. DTDP-4-Dehydrorhamnose 3, 5-Epimerase (TDPDRE), EC 5.1.3.13
   dTDP-4-dehydro-6-deoxy-alpha-D-glucose(2-) -> dTDP-4-dehydro-6-deoxy-L-mannose(2-)  (cytosol)

14. myristoyl-lipoteichoic acid synthesis (n=24), linked, N-acetylglucosamine substituted (TECA5S140), EC 2.7.8.-
   Myristoyllipoteichoic acid (n=24), linked, unsubstituted + 24 UDP-N-acetyl-alpha-D-glucosamine(2-) <-> 24 H+ + Myristoyllipoteichoic acid (n=24), linked, N-acetyl-D-glucosamine + 24 UDP  (cytosol)
   Genes: A1YC_RS01745

15. palmitoyl-lipoteichoic acid synthesis (n=24), linked, N-acetylglucosamine substituted (TECA5S160), EC 2.7.8.-
   Palmitoyllipoteichoic acid (n=24), linked, unsubstituted + 24 UDP-N-acetyl-alpha-D-glucosamine(2-) <-> 24 H+ + Palmitoyllipoteichoic acid (n=24), linked, N-acetyl-D-glucosamine + 24 UDP  (cytosol)
   Genes: A1YC_RS01745

16. stearoyl-lipoteichoic acid synthesis (n=24), linked, N-acetylglucosamine substituted (TECA5S180), EC 2.7.8.-
   Stearoyllipoteichoic acid (n=24), linked, unsubstituted + 24 UDP-N-acetyl-alpha-D-glucosamine(2-) <-> 24 H+ + Stearoyllipoteichoic acid (n=24), linked, N-acetyl-D-glucosamine + 24 UDP  (cytosol)
   Genes: A1YC_RS01745

17. anteisopentadecanoyl-lipoteichoic acid synthesis (n=24), linked, N-acetylglucosamine substituted (TECA5SAI15), EC 2.7.8.-
   Anteisopentadecanoyllipoteichoic acid (n=24), linked, unsubstituted + 24 UDP-N-acetyl-alpha-D-glucosamine(2-) <-> Anteisopentadecanoyllipoteichoic acid (n=24), linked, N-acetyl-D-glucosamine + 24 H+ + 24 UDP  (cytosol)
   Genes: A1YC_RS01745

18. anteisoheptadecanoyl-lipoteichoic acid synthesis (n=24), linked, N-acetylglucosamine substituted (TECA5SAI17), EC 2.7.8.-
   Anteisoheptadecanoyllipoteichoic acid (n=24), linked, unsubstituted + 24 UDP-N-acetyl-alpha-D-glucosamine(2-) <-> Anteisoheptadecanoyllipoteichoic acid (n=24), linked, N-acetyl-D-glucosamine + 24 H+ + 24 UDP  (cytosol)
   Genes: A1YC_RS01745

19. isotetradecanoyl-lipoteichoic acid synthesis (n=24), linked, N-acetylglucosamine substituted (TECA5SI14), EC 2.7.8.-
   Isotetradecanoyllipoteichoic acid (n=24), linked, unsubstituted + 24 UDP-N-acetyl-alpha-D-glucosamine(2-) <-> 24 H+ + Isotetradecanoyllipoteichoic acid (n=24), linked, N-acetyl-D-glucosamine + 24 UDP  (cytosol)
   Genes: A1YC_RS01745

20. isopentadecanoyl-lipoteichoic acid synthesis (n=24), linked, N-acetylglucosamine substituted (TECA5SI15), EC 2.7.8.-
   Isopentadecanoyllipoteichoic acid (n=24), linked, unsubstituted + 24 UDP-N-acetyl-alpha-D-glucosamine(2-) <-> 24 H+ + Isopentadecanoyllipoteichoic acid (n=24), linked, N-acetyl-D-glucosamine + 24 UDP  (cytosol)
   Genes: A1YC_RS01745

21. isohexadecanoyl-lipoteichoic acid synthesis (n=24), linked, N-acetylglucosamine substituted (TECA5SI16), EC 2.7.8.-
   Isohexadecanoyllipoteichoic acid (n=24), linked, unsubstituted + 24 UDP-N-acetyl-alpha-D-glucosamine(2-) <-> 24 H+ + Isohexadecanoyllipoteichoic acid (n=24), linked, N-acetyl-D-glucosamine + 24 UDP  (cytosol)
   Genes: A1YC_RS01745

22. isoheptadecanoyl-lipoteichoic acid synthesis (n=24), linked, N-acetylglucosamine substituted (TECA5SI17), EC 2.7.8.-
   Isoheptadecanoyllipoteichoic acid (n=24), linked, unsubstituted + 24 UDP-N-acetyl-alpha-D-glucosamine(2-) <-> 24 H+ + Isoheptadecanoyllipoteichoic acid (n=24), linked, N-acetyl-D-glucosamine + 24 UDP  (cytosol)
   Genes: A1YC_RS01745

23. UDP-N-acetylenolpyruvoylglucosamine reductase (UAPGR), EC 1.1.1.158
   H+ + NADPH + UDP-N-acetyl-3-O-(1-carboxyvinyl)-D-glucosamine -> NADP+ + UDP-N-acetylmuramate  (cytosol)
   Genes: A1YC_RS00690 or WP_001016664.1

24. UDP-N-acetylmuramoyl-L-alanine synthetase (UAMAS), EC 6.3.2.8
   L-alanine + ATP + UDP-N-acetylmuramate -> ADP + H+ + phosphate + UDP-N-acetylmuramoyl-L-alanine  (cytosol)
   Genes: A1YC_RS20820 or (WP_000919226.1 or WP_000030923.1)

25. UDP-N-acetylmuramoyl-L-alanyl-D-glutamate synthetase (UAMAGS), EC 6.3.2.9
   ATP + D-Glutamate + UDP-N-acetylmuramoyl-L-alanine -> ADP + H+ + phosphate + UDP-N-acetylmuramoyl-L-alanyl-D-glutamate  (cytosol)
   Genes: A1YC_RS20835

26. UDP-N-acetylmuramoyl-L-alanyl-D-glutamate:L-lysine ligase (AMAGLL)
   ATP + L-lysine + UDP-N-acetylmuramoyl-L-alanyl-D-glutamate <-> ADP + H+ + phosphate + UDP-N-acetylmuramoyl-L-alanyl-alpha-D-glutamyl-L-lysine  (cytosol)
   Genes: A1YC_RS18010 or WP_001553399.1

27. UDP-N-acetylmuramoyl-L-alanyl-D-glutamyl-meso-2,6-diaminopimelate synthetase (UAAGDS), EC 6.3.2.13
   meso-2,6-Diaminoheptanedioate + ATP + UDP-N-acetylmuramoyl-L-alanyl-D-glutamate -> ADP + H+ + phosphate + UDP-N-acetylmuramoyl-L-alanyl-D-gamma-glutamyl-meso-2,6-diaminopimelate  (cytosol)
   Genes: A1YC_RS20850

28. UDP-N-acetylmuramoyl-L-alanyl-D-glutamyl-meso-2,6-diaminopimeloyl-D-alanyl-D-alanine synthetase (UGMDDS), EC 6.3.2.15
   D-Alanyl-D-alanine + ATP + UDP-N-acetylmuramoyl-L-alanyl-D-gamma-glutamyl-meso-2,6-diaminopimelate -> ADP + H+ + phosphate + UDP-N-acetylmuramoyl-L-alanyl-D-glutamyl-meso-2,6-diaminopimeloyl-D-alanyl-D-alanine  (cytosol)

29. phospho-N-acetylmuramoyl-pentapeptide-transferase (meso-2,6-diaminopimelate) (PAPPT3), EC 2.7.8.13
   Undecaprenyl phosphate + UDP-N-acetylmuramoyl-L-alanyl-D-glutamyl-meso-2,6-diaminopimeloyl-D-alanyl-D-alanine -> Undecaprenyl-diphospho-N-acetylmuramoyl-L-alanyl-D-glutamyl-meso-2,6-diaminopimeloyl-D-alanyl-D-alanine + UMP  (cytosol)
   Genes: WP_000964131.1 or A1YC_RS20840

30. UDP-N-acetylglucosamine-N-acetylmuramyl-(pentapeptide)pyrophosphoryl-undecaprenol N-acetylglucosamine transferase (UAGPT3), EC 2.4.1.227
   UDP-N-acetyl-alpha-D-glucosamine(2-) + Undecaprenyl-diphospho-N-acetylmuramoyl-L-alanyl-D-glutamyl-meso-2,6-diaminopimeloyl-D-alanyl-D-alanine -> H+ + Undecaprenyl-diphospho-N-acetylmuramoyl-(N-acetylglucosamine)-L-ala-D-glu-meso-2,6-diaminopimeloyl-D-ala-D-ala + UDP  (cytosol)
   Genes: A1YC_RS20825 or WP_000016564.1

31. glutamine synthetase (uaagmda) (GLNSP3), EC 6.3.1.2
   ATP + Ammonium + Undecaprenyl-diphospho-N-acetylmuramoyl-(N-acetylglucosamine)-L-ala-D-glu-meso-2,6-diaminopimeloyl-D-ala-D-ala -> ADP + H+ + phosphate + Undecaprenyl-diphospho-N-acetylmuramoyl-(N-acetylglucosamine)-L-alanyl-D-glutaminyl-meso-2,6-diaminopimeloyl-D-alanyl-D-alanine  (cytosol)
   Genes: A1YC_RS01230

32. Peptidoglycan subunit synthesis (PEPGLY)
   Peptidoglycan polymer (n-1 subunits) + H+ + Undecaprenyl-diphospho-N-acetylmuramoyl-(N-acetylglucosamine)-L-ala-D-glu-meso-2,6-diaminopimeloyl-D-ala-D-ala -> Peptidoglycan polymer (n subunits) + CO2 + Undecaprenyl diphosphate  (cytosol)
   Genes: A1YC_RS20535 or A1YC_RS04275

33. undecaprenyl-diphosphatase (UDCPDP), EC 3.6.1.27
   H2O + Undecaprenyl diphosphate -> H+ + phosphate + Undecaprenyl phosphate  (cytosol)
   Genes: WP_001296428.1 or A1YC_RS18935 or WP_000892317.1

34. UDP-N-acetylglucosamine:undecaprenylphosphate N-acetylglucosamine -1-phosphate transferase (ACGAMT), EC 2.7.8.33
   UDP-N-acetyl-alpha-D-glucosamine(2-) + Undecaprenyl phosphate -> UMP + Undecaprenyl diphospho N-acetyl-glucosamine  (cytosol)
   Genes: A1YC_RS01745

35. phospho-N-acetylmuramoyl-pentapeptide-transferase (gamma-glutamate) (PAPPT2), EC 2.7.8.13
   UDP-N-acetylmuramoyl-L-alanyl-gamma-D-glutamyl-L-lysyl-D-alanyl-D-alanine + Undecaprenyl phosphate -> Undecaprenyl-diphospho-N-acetylmuramoyl-L-alanyl-gamma-D-glutamyl-L-lysyl-D-alanyl-D-alanine + UMP  (cytosol)
   Genes: A1YC_RS20840 or WP_000964131.1

36. UDP-N-acetylglucosamine-N-acetylmuramyl-(pentapeptide)pyrophosphoryl-undecaprenol N-acetylglucosamine transferase (UAGPT2), EC 2.4.1.227
   Undecaprenyl-diphospho-N-acetylmuramoyl-L-alanyl-gamma-D-glutamyl-L-lysyl-D-alanyl-D-alanine + UDP-N-acetyl-alpha-D-glucosamine(2-) -> H+ + Undecaprenyl-diphospho-N-acetylmuramoyl-(N-acetylglucosamine)-L-alanyl-gamma-D-glutamyl-L-lysyl-D-alanyl-D-alanine + UDP  (cytosol)
   Genes: WP_000016564.1 or A1YC_RS20825

37. glutamine synthetase (uaaGgla) (GLNSP2), EC 6.3.1.2
   ATP + Ammonium + Undecaprenyl-diphospho-N-acetylmuramoyl-(N-acetylglucosamine)-L-alanyl-gamma-D-glutamyl-L-lysyl-D-alanyl-D-alanine -> ADP + H+ + phosphate + Undecaprenyl-diphospho-N-acetylmuramoyl-(N-acetylglucosamine)-L-alanyl-D-isoglutaminyl-L-lysyl-D-alanyl-D-alanine  (cytosol)
   Genes: A1YC_RS01230

38. Undecaprenyl diphosphate synthase (UDCPDPS), EC 2.5.1.31
   Farnesyl diphosphate + 8 Isopentenyl diphosphate -> 8 Diphosphate + Undecaprenyl diphosphate  (cytosol)
   Genes: A1YC_RS20420

39. URFGTT, EC 2.1.1.-
   2-Octaprenyl-6-methoxy-1,4-benzoquinone + S-Adenosyl-L-methionine -> 2-Octaprenyl-3-methyl-6-methoxy-1,4-benzoquinone + S-Adenosyl-L-homocysteine + H+  (cytosol)
   Genes: 1182713.3.4626_13.peg